Fatty acid elongation in Paenibacillus durus
Subsystem of KBase model GCF_000756615.1, a genome-scale metabolic model of Paenibacillus durus. It holds 11 reactions and 2 genes.
The model file names no subsystems; reactions are grouped by the subsystem or pathway that their identifiers have in BiGG, VMH, KEGG or MetaCyc, so a group may be only a fragment of its pathway.

- NAD + (S)-3-Hydroxyhexadecanoyl-CoA ⇌ NADH + H+ + 3-Oxopalmitoyl-CoA in the cytosol. (S)-3-Hydroxyhexadecanoyl-CoA:NAD+ oxidoreductase (EC 1.1.1.211, 1.1.1.35), encoded by PDUR_RS16595.
- (S)-Hydroxydecanoyl-CoA ⇌ H2O + (2E)-Decenoyl-CoA in the cytosol. (S)-Hydroxydecanoyl-CoA hydro-lyase (EC 4.2.1.17, 4.2.1.74), encoded by PDUR_RS05575.
- (S)-3-Hydroxydodecanoyl-CoA ⇌ H2O + (2E)-Dodecenoyl-CoA in the cytosol. (S)-3-Hydroxydodecanoyl-CoA hydro-lyase (EC 4.2.1.17, 4.2.1.74), encoded by PDUR_RS05575.
- NAD + (S)-3-Hydroxytetradecanoyl-CoA ⇌ NADH + H+ + 3-Oxotetradecanoyl-CoA in the cytosol. (S)-3-Hydroxytetradecanoyl-CoA:NAD+ oxidoreductase (EC 1.1.1.211, 1.1.1.35), encoded by PDUR_RS16595.
- (S)-3-Hydroxyhexadecanoyl-CoA ⇌ H2O + (2E)-Hexadecenoyl-CoA in the cytosol. (S)-3-Hydroxyhexadecanoyl-CoA hydro-lyase (EC 4.2.1.17, 4.2.1.74), encoded by PDUR_RS05575.
- NAD + (S)-Hydroxydecanoyl-CoA ⇌ NADH + H+ + 3-Oxodecanoyl-CoA in the cytosol. (S)-Hydroxydecanoyl-CoA:NAD+ oxidoreductase (EC 1.1.1.211, 1.1.1.35), encoded by PDUR_RS16595.
- (S)-Hydroxyoctanoyl-CoA ⇌ H2O + (2E)-Octenoyl-CoA in the cytosol. (S)-Hydroxyoctanoyl-CoA hydro-lyase (EC 4.2.1.17, 4.2.1.74), encoded by PDUR_RS05575.
- NAD + (S)-Hydroxyhexanoyl-CoA ⇌ NADH + H+ + 3-Oxohexanoyl-CoA in the cytosol. (S)-Hydroxyhexanoyl-CoA:NAD+ oxidoreductase (EC 1.1.1.211, 1.1.1.35), encoded by PDUR_RS16595.
- NAD + (S)-3-Hydroxydodecanoyl-CoA ⇌ NADH + H+ + 3-Oxododecanoyl-CoA in the cytosol. (S)-3-Hydroxydodecanoyl-CoA:NAD+ oxidoreductase (EC 1.1.1.211, 1.1.1.35), encoded by PDUR_RS16595.
- (S)-3-Hydroxytetradecanoyl-CoA ⇌ H2O + (2E)-Tetradecenoyl-CoA in the cytosol. (S)-3-Hydroxytetradecanoyl-CoA hydro-lyase (EC 4.2.1.17, 4.2.1.74), encoded by PDUR_RS05575.
- NAD + (S)-Hydroxyoctanoyl-CoA ⇌ NADH + H+ + 3-Oxooctanoyl-CoA in the cytosol. (S)-Hydroxyoctanoyl-CoA:NAD+ oxidoreductase (EC 1.1.1.211, 1.1.1.35), encoded by PDUR_RS16595.